Automatically generated from KEGG database (eljungqvist/eciGEL): Peptidoglycan biosynthesis
Organism: an organism or community that the file does not name
10 reactions and 5 genes.

- H2O + di-trans,poly-cis-Undecaprenyl diphosphate + 16.1896 prot_AKU26931.1 => Orthophosphate + H+ + di-trans,poly-cis-Undecaprenyl phosphate in the cytosol. undecaprenyl-diphosphate phosphohydrolase (EC 3.6.1.27), encoded by IB49_11345. Included by getKEGGModelForOrganism (using HMMs)
- UDPMurNAc(oyl-L-Ala-D-gamma-Glu-L-Lys-D-Ala-D-Ala) + di-trans,poly-cis-Undecaprenyl phosphate + 35.3098 prot_AKU27622.1 => UMP + MurAc(oyl-L-Ala-D-gamma-Glu-L-Lys-D-Ala-D-Ala)-diphospho-undecaprenol in the cytosol. UDPMurAc(oyl-L-Ala-D-gamma-Glu-L-Lys-D-Ala-D-Ala):undecaprenyl-phosphate phospho-N-acetylmuramoyl-pentapeptide-transferase (EC 2.7.8.13), encoded by IB49_15855. Included by getKEGGModelForOrganism (using HMMs)
- UMP + MurAc(oyl-L-Ala-D-gamma-Glu-L-Lys-D-Ala-D-Ala)-diphospho-undecaprenol + 27.3091 prot_AKU27622.1 => UDPMurNAc(oyl-L-Ala-D-gamma-Glu-L-Lys-D-Ala-D-Ala) + di-trans,poly-cis-Undecaprenyl phosphate in the cytosol. UDPMurAc(oyl-L-Ala-D-gamma-Glu-L-Lys-D-Ala-D-Ala):undecaprenyl-phosphate phospho-N-acetylmuramoyl-pentapeptide-transferase (reversible) (EC 2.7.8.13), encoded by IB49_15855. Included by getKEGGModelForOrganism (using HMMs)
- UDP-N-acetylmuramoyl-L-alanyl-D-glutamyl-6-carboxy-L-lysyl-D-alanyl-D-alanine + di-trans,poly-cis-Undecaprenyl phosphate + 0.874885 prot_AKU27622.1 => UMP + Undecaprenyl-diphospho-N-acetylmuramoyl-L-alanyl-D-glutamyl-meso-2,6-diaminopimeloyl-D-alanyl-D-alanine in the cytosol. UDP-N-acetylmuramoyl-L-alanyl-gamma-D-glutamyl-meso-2,6-diaminopimeloyl-D-alanyl-D-alanine:undecaprenyl-phosphate phospho-N-acetylmuramoyl-pentapeptide-transferase (EC 2.7.8.13), encoded by IB49_15855. Included by getKEGGModelForOrganism (using HMMs)
- UMP + Undecaprenyl-diphospho-N-acetylmuramoyl-L-alanyl-D-glutamyl-meso-2,6-diaminopimeloyl-D-alanyl-D-alanine + 17.5317 prot_AKU27622.1 => UDP-N-acetylmuramoyl-L-alanyl-D-glutamyl-6-carboxy-L-lysyl-D-alanyl-D-alanine + di-trans,poly-cis-Undecaprenyl phosphate in the cytosol. UDP-N-acetylmuramoyl-L-alanyl-gamma-D-glutamyl-meso-2,6-diaminopimeloyl-D-alanyl-D-alanine:undecaprenyl-phosphate phospho-N-acetylmuramoyl-pentapeptide-transferase (reversible) (EC 2.7.8.13), encoded by IB49_15855. Included by getKEGGModelForOrganism (using HMMs)
- UDP-N-acetyl-alpha-D-glucosamine + Undecaprenyl-diphospho-N-acetylmuramoyl-L-alanyl-D-glutamyl-meso-2,6-diaminopimeloyl-D-alanyl-D-alanine + 0.849919 prot_AKU26932.1 => UDP + H+ + Undecaprenyl-diphospho-N-acetylmuramoyl-(N-acetylglucosamine)-L-alanyl-D-glutamyl-meso-2,6-diaminopimeloyl-D-alanyl-D-alanine in the cytosol. UDP-N-acetyl-D-glucosamine:undecaprenyl-diphospho-N-acetylmuramoyl-L-alanyl-gamma-D-glutamyl-meso-2,6-diaminopimeloyl-D-alanyl-D-alanine 4-beta-N-acetylglucosaminlytransferase (EC 2.4.1.227), encoded by IB49_11355. Included by getKEGGModelForOrganism (using HMMs)
- UDP-N-acetyl-alpha-D-glucosamine + MurAc(oyl-L-Ala-D-gamma-Glu-L-Lys-D-Ala-D-Ala)-diphospho-undecaprenol + 0.000164469 prot_AKU26932.1 => UDP + 2 H+ + Undecaprenyl-diphospho-N-acetylmuramoyl-(N-acetylglucosamine)-L-alanyl-gamma-D-glutamyl-L-lysyl-D-alanyl-D-alanine in the cytosol. UDP-N-acetyl-D-glucosamine:N-acetyl-alpha-D-muramyl(oyl-L-Ala-gamma-D-Glu-L-Lys-D-Ala-D-Ala)-diphosphoundecaprenol 4-beta-N-acetylglucosaminlytransferase (EC 2.4.1.227), encoded by IB49_11355. Included by getKEGGModelForOrganism (using HMMs)
- H2O + di-trans,poly-cis-Undecaprenyl diphosphate + 0.0550047 prot_AKU27889.1 => Orthophosphate + H+ + di-trans,poly-cis-Undecaprenyl phosphate in the cytosol. undecaprenyl-diphosphate phosphohydrolase (EC 3.6.1.27), encoded by IB49_17550. Included by getKEGGModelForOrganism (using HMMs)
- ATP + L-Lysine + UDP-N-acetylmuramoyl-L-alanyl-D-glutamate + 0.124178 prot_AKU27620.1 => ADP + Orthophosphate + UDP-N-acetylmuramoyl-L-alanyl-gamma-D-glutamyl-L-lysine in the cytosol. UDP-N-acetylmuramoyl-L-alanyl-D-glutamate:L-lysine gamma-ligase (ADP-forming); (EC 6.3.2.7), encoded by IB49_15845. Included by getKEGGModelForOrganism (using HMMs)
- ADP + Orthophosphate + UDP-N-acetylmuramoyl-L-alanyl-gamma-D-glutamyl-L-lysine + 1.89973 prot_AKU27620.1 => ATP + L-Lysine + UDP-N-acetylmuramoyl-L-alanyl-D-glutamate in the cytosol. UDP-N-acetylmuramoyl-L-alanyl-D-glutamate:L-lysine gamma-ligase (ADP-forming); (reversible) (EC 6.3.2.7), encoded by IB49_15845. Included by getKEGGModelForOrganism (using HMMs)

Genes: IB49_15845, IB49_11355, IB49_11345, IB49_17550, IB49_15855